PHAs Metabolism in Aerococcus christensenii CCUG28831
Subsystem of EMBL GEMs Aerococcus christensenii CCUG28831, a genome-scale metabolic model of Aerococcus christensenii CCUG28831. It holds 4 reactions.
The model file names no subsystems; reactions are grouped by the subsystem or pathway that their identifiers have in BiGG, VMH, KEGG or MetaCyc, so a group may be only a fragment of its pathway.

- (R)-3-Hydroxytetradecanoyl-[acyl-carrier protein] + Coenzyme A <-> Acyl carrier protein + (R)-3-hydroxytetradecanoyl-coa in the cytosol. 3 Hydroxyacyl ACPCoA Transacylase, no gene assigned.
- (R)-3-Hydroxyhexanoyl-[acyl-carrier protein] + Coenzyme A <-> Acyl carrier protein + (R)-Hydroxyhexanoyl-CoA in the cytosol. 3 Hydroxyacyl ACPCoA Transacylase, no gene assigned.
- 3-Oxohexanoyl-CoA + H+ + Nicotinamide adenine dinucleotide phosphate - reduced <-> Nicotinamide adenine dinucleotide phosphate + (R)-Hydroxyhexanoyl-CoA in the cytosol. 3R  3 Hydroxyacyl CoANADP oxidoreductase (EC 1.1.1.36), no gene assigned.
- 3-Oxotetradecanoyl-CoA + H+ + Nicotinamide adenine dinucleotide phosphate - reduced <-> Nicotinamide adenine dinucleotide phosphate + (R)-3-hydroxytetradecanoyl-coa in the cytosol. 3R  3 Hydroxyacyl CoANADP oxidoreductase (EC 1.1.1.36), no gene assigned.